Pathway: Glycerophospholipid metabolism - Chlamydia psittaci 02DC15
KEGG pathway chi00564
Organism: Chlamydia psittaci 02DC15 (Prokaryotes > Bacteria > Chlamydiota > Chlamydia)
Derived from the reference map by orthology, which does not show that the pathway is active here.
Only part of this genome's gene assignments is listed here.
Class: Metabolism > Lipid metabolism

Phosphatidylethanolamine (PE) biosynthesis, PA => PS => PE (module M00093, complete in this genome)
1) Phosphatidate => CDP-diacylglycerol. CTP + Phosphatidate <=> Diphosphate + CDP-diacylglycerol (R01799, EC 2.7.7.41). Catalysed by phosphatidate cytidylyltransferase: CPS0B_0199.
2) CDP-diacylglycerol => Phosphatidylserine. CDP-diacylglycerol + L-Serine <=> CMP + Phosphatidylserine (R01800, EC 2.7.8.8). Catalysed by CDP-diacylglycerol---serine O-phosphatidyltransferase: CPS0B_0835.
3) Phosphatidylserine => Phosphatidylethanolamine. Phosphatidylserine <=> Phosphatidylethanolamine + CO2 (R02055, EC 4.1.1.65). Catalysed by phosphatidylserine decarboxylase: psd (CPS0B_0992).

Further reactions
  sn-Glycerol 3-phosphate <=> Glycerone phosphate. sn-Glycerol 3-phosphate + NAD+ <=> Glycerone phosphate + NADH + H+ (R00842, EC 1.1.1.94). Catalysed by glycerol-3-phosphate dehydrogenase (NAD(P)+): CPS0B_0975.
  1-Acyl-sn-glycerol 3-phosphate => Phosphatidate. Phosphatidate + CoA <=> 1-Acyl-sn-glycerol 3-phosphate + Acyl-CoA (R02241, EC 2.3.1.51). Catalysed by 1-acyl-sn-glycerol-3-phosphate acyltransferase: CPS0B_0197, CPS0B_0900.
  sn-Glycerol 3-phosphate <=> Glycerone phosphate. sn-Glycerol 3-phosphate + NADP+ <=> Glycerone phosphate + NADPH + H+ (R00844, EC 1.1.1.94). Catalysed by glycerol-3-phosphate dehydrogenase (NAD(P)+): CPS0B_0975.
  sn-Glycerol 3-phosphate => 1-Acyl-sn-glycerol 3-phosphate. sn-Glycerol 3-phosphate + Acyl-CoA <=> 1-Acyl-sn-glycerol 3-phosphate + CoA (R00851, EC 2.3.1.15). Catalysed by glycerol-3-phosphate O-acyltransferase: CPS0B_0867.
  CDP-diacylglycerol => Phosphatidylglycerophosphate. CDP-diacylglycerol + sn-Glycerol 3-phosphate <=> CMP + Phosphatidylglycerophosphate (R01801, EC 2.7.8.5). Catalysed by CDP-diacylglycerol---glycerol-3-phosphate 3-phosphatidyltransferase: CPS0B_0143, CPS0B_0879.

Modules complete in this genome
  Phosphatidylethanolamine (PE) biosynthesis, PA => PS => PE (M00093)
